Model Exported from COBRA Toolbox (pwendering/COMMIT), a genome-scale metabolic model of an organism or community that the file does not name: subsystems with one or two reactions
The model file names no subsystems; reactions are grouped by the subsystem or pathway that their identifiers have in BiGG, VMH, KEGG or MetaCyc, so a group may be only a fragment of its pathway.

superpathway of allantoin degradation in yeast
- Allophanate + H2O => H+ + 2 carbamate in the cytosol. RXN-20065_c, encoded by Soil787|Soil787.peg.792.

coenzyme B/coenzyme M regeneration V (formate-dependent)
- CoB-CoM heterodisulfide + 2 Formate + 4 Oxidized ferredoxin => 2 CO2 + coenzyme M + coenzyme B + 4 Reduced ferredoxin in the cytosol. RXN-18529_c, encoded by Soil787|Soil787.peg.883 or Soil787|Soil787.peg.2375 or Soil787|Soil787.peg.5071 or Soil787|Soil787.peg.5795.

Butanoate metabolism
- CoA + ATP + Butyrate => Diphosphate + AMP + Butanoyl-CoA in the cytosol. Butanoate:CoA ligase (AMP-forming), encoded by Soil787|Soil787.peg.3857 or Soil787|Soil787.peg.1439.

ectoine degradation
- H2O + L-Aspartate 4-semialdehyde + NAD+ => 2 H+ + NADH + L-Aspartate in the cytosol. L-Aspartate-4-semialdehyde:NAD+ oxidoreductase, encoded by Soil787|Soil787.peg.284 or Soil787|Soil787.peg.5219.